AGORA2 Staphylococcus aureus HIF003 B2N C: Folate metabolism
Organism: Staphylococcus aureus HIF003 B2N C
24 reactions and 18 genes.

reaction | equation | compartment | EC | gene rule | PMID
4-amino-4-deoxychorismate synthase | chorismate + L-glutamine => 4-amino-4-deoxychorismate + L-glutamate | cytosol | 2.6.1.85 | 1156998.3.220_21.peg or 1156998.3.221_22.peg | -
4-aminobenzoate synthase | 4-amino-4-deoxychorismate => 4-Aminobenzoate + proton + Pyruvate | cytosol | 4.1.3.38 | 1156998.3.222.peg | -
dihydropteroate synthase | 2-Amino-4-hydroxy-6-hydroxymethyl-7,8-dihydropteridine + 4-Aminobenzoate => Dihydropteroate + Water | cytosol | 2.5.1.15 | SW1_RS16675 | -
dihydrofolate synthase | ATP + Dihydropteroate + L-glutamate => ADP + 7,8-Dihydrofolate + proton + hydrogenphosphate | cytosol | 6.3.2.12 | 1156998.3.1073_11_19.peg | -
dihydrofolate reductase | 7,8-Dihydrofolate + Nicotinamide adenine dinucleotide phosphate <=> Folate + Nicotinamide adenine dinucleotide phosphate - reduced | cytosol | 1.5.1.3 | SW1_RS08185 | -
Dihydrofolate Reductase | 7,8-Dihydrofolate + proton + Nicotinamide adenine dinucleotide phosphate - reduced <=> Nicotinamide adenine dinucleotide phosphate + 5,6,7,8-Tetrahydrofolate | cytosol | 1.5.1.3 | 1156998.3.843_12.peg | -
TetrahydrofolateL-glutamate gamma-ligase (ADP-forming) | ATP + L-glutamate + 5,6,7,8-Tetrahydrofolate => ADP + proton + hydrogenphosphate + Tetrahydrofolyl-[Glu](2) | cytosol | 6.3.2.17 | 1156998.3.1073_11_19.peg | -
Formate-Tetrahydrofolate Ligase | ATP + Formate + 5,6,7,8-Tetrahydrofolate => 10-Formyltetrahydrofolate + ADP + hydrogenphosphate | cytosol | 6.3.2.17 | SW1_RS09615 | -
Folylpolyglutamate Synthetase (10Fthf) | 10-Formyltetrahydrofolate + ATP + 4 L-glutamate => 10-formyltetrahydrofolate-[Glu](5) + ADP + 3 Water + proton + hydrogenphosphate | cytosol | 6.3.2.17 | SW1_RS09275 and SW1_RS09275 | -
Methenyltetrahydrofolate Cyclohydrolase | Water + 5,10-Methenyltetrahydrofolate <=> 10-Formyltetrahydrofolate + proton | cytosol | 3.5.4.9 | SW1_RS09615 or (SW1_RS06355 and SW1_RS06355) | -
dihydropteroate synthase | 2-Amino-4-hydroxy-6-hydroxymethyl-7,8-dihydropteridine diphosphate + 4-Aminobenzoate => Dihydropteroate + Diphosphate | cytosol | 2.5.1.15 | 1156998.3.2551.peg | -
alkaline phosphatase (Dihydroneopterin) | 7,8-dihydroneopterin 3-triphosphate(4-) + 3 Water => Dihydroneopterin + 2 proton + 3 hydrogenphosphate | cytosol | 3.1.3.1 | SW1_RS14115 | -
dihydroneopterin aldolase | Dihydroneopterin => 2-Amino-4-hydroxy-6-hydroxymethyl-7,8-dihydropteridine + glycolaldehyde | cytosol | 4.1.2.25 | 1156998.3.2552_7.peg | -
2-amino-4-hydroxy-6-hydroxymethyldihydropteridine diphosphokinase | 2-Amino-4-hydroxy-6-hydroxymethyl-7,8-dihydropteridine + ATP => 2-Amino-4-hydroxy-6-hydroxymethyl-7,8-dihydropteridine diphosphate + AMP + proton | cytosol | 2.7.6.3 | 1156998.3.2553.peg | -
Meso-diaminopimelate D-dehydrogenase | meso-2,6-Diaminoheptanedioate + Water + Nicotinamide adenine dinucleotide phosphate <=> proton + L-2-Amino-6-oxopimelate + Nicotinamide adenine dinucleotide phosphate - reduced + Ammonium | cytosol | 1.4.1.16 | 1156998.3.815.peg | -
Dihydroneopterin triphosphate pyrophosphatase | 7,8-dihydroneopterin 3-triphosphate(4-) + Water => Dihydroneopterin monophosphate + proton + Diphosphate | cytosol | 3.6.1.- | - | -
Dihydroneopterin monophosphate dephosphorylase | Dihydroneopterin monophosphate + Water => Dihydroneopterin + hydrogenphosphate | cytosol | 3.6.1.- | - | -
5-Formethyltetrahydrofolate Cyclo-Ligase | 5-formyltetrahydrofolate(2-) + ATP => ADP + 5,10-Methenyltetrahydrofolate + hydrogenphosphate | cytosol | 6.3.3.2 | SW1_RS08775 | -
Methylenetetrahydrofolate Dehydrogenase (NADP) | 5,10-Methylenetetrahydrofolate + Nicotinamide adenine dinucleotide phosphate <=> 5,10-Methenyltetrahydrofolate + Nicotinamide adenine dinucleotide phosphate - reduced | cytosol | 1.5.1.5 | SW1_RS06355 and SW1_RS06355 | -
methylenetetrahydrofolate reductase NADPH2 | 5-Methyltetrahydrofolate + Nicotinamide adenine dinucleotide phosphate <=> 2 proton + 5,10-Methylenetetrahydrofolate + Nicotinamide adenine dinucleotide phosphate - reduced | cytosol | 1.5.1.20 | SW1_RS16020 | -
GTP 7, 8-8, 9-Dihydrolase | GTP + Water => Formamidopyrimidine nucleoside triphosphate | cytosol | 3.5.4.16 | SW1_RS04265 | -
Formamidopyrimidine Nucleoside Triphosphate 7, 8-8, 9-Dihydrolase | Formamidopyrimidine nucleoside triphosphate + Water => 2,5-Diaminopyrimidine nucleoside triphosphate + Formate + proton | cytosol | 3.5.4.16 | SW1_RS04265 | -
GTP 7, 8-8, 9-Dihydrolase | 2,5-Diaminopyrimidine nucleoside triphosphate => 2,5-Diamino-6-(5-triphosphoryl-3,4-trihydroxy-2-oxopentyl)- amino-4-oxopyrimidine | cytosol | 3.5.4.16 | SW1_RS04265 | -
2-Amino-4-Hydroxy-6- (Erythro-1, 2, 3-Trihydroxypropyl) Dihydropteridine Triphosphate 7, 8-8, 9-Dihydrolase | 7,8-dihydroneopterin 3-triphosphate(4-) + Water => 2,5-Diamino-6-(5-triphosphoryl-3,4-trihydroxy-2-oxopentyl)- amino-4-oxopyrimidine | cytosol | 3.5.4.16 | SW1_RS04265 | -

Genes: 1156998.3.222.peg, 1156998.3.220_21.peg, 1156998.3.221_22.peg, SW1_RS14115, 1156998.3.815.peg, SW1_RS08185, 1156998.3.843_12.peg, 1156998.3.1073_11_19.peg, 1156998.3.2552_7.peg, SW1_RS16675, 1156998.3.2551.peg, SW1_RS09275, SW1_RS08775, SW1_RS09615, 1156998.3.2553.peg, SW1_RS16020, SW1_RS06355, SW1_RS04265